Pentose phosphate pathway in an organism or community that the file does not name
Subsystem of sbicolor_3.1.1 (samseaver/RNASeq_Enzyme_Abundance), a genome-scale metabolic model of an organism or community that the file does not name. It holds 9 reactions and 17 genes.
The model file names no subsystems; reactions are grouped by the subsystem or pathway that their identifiers have in BiGG, VMH, KEGG or MetaCyc, so a group may be only a fragment of its pathway.

1. Sedoheptulose-7-phosphate:D-glyceraldehyde-3-phosphate (rxn01200_d0), EC 2.2.1.1
   Glyceraldehyde3-phosphate + Sedoheptulose7-phosphate ⇌ ribose-5-phosphate + D-Xylulose5-phosphate  (stroma)
   Genes: Sobic.006G034300 or Sobic.010G023700 or Sobic.009G062800 or Sobic.010G024000

2. ATP:D-ribose-5-phosphate pyrophosphotransferase (rxn00770_d0), EC 2.7.6.1
   ATP + ribose-5-phosphate ⇌ AMP + H+ + PRPP  (stroma)
   Genes: Sobic.001G544600 or Sobic.003G281200 or Sobic.004G025800

3. D-Ribose-5-phosphate ketol-isomerase (rxn00777_d0), EC 5.3.1.6
   ribose-5-phosphate ⇌ D-Ribulose5-phosphate  (stroma)
   Genes: Sobic.002G051100

4. D-Ribulose-5-phosphate 3-epimerase (rxn01116_d0), EC 5.1.3.1
   D-Ribulose5-phosphate ⇌ D-Xylulose5-phosphate  (stroma)
   Genes: Sobic.002G257300 or Sobic.001G491000

5. D-Fructose 6-phosphate:D-glyceraldehyde-3-phosphate glycolaldehyde transferase (rxn15271_d0), EC 2.2.1.1
   Glyceraldehyde3-phosphate + 6-O-phosphonato-beta-D-fructofuranose ⇌ D-Xylulose5-phosphate + D-Erythrose4-phosphate  (stroma)
   Genes: Sobic.006G034300 or Sobic.010G023700 or Sobic.009G062800 or Sobic.010G024000

6. TRANSALDOL-RXN (rxn29919_d0), EC 2.2.1.2
   Glyceraldehyde3-phosphate + Sedoheptulose7-phosphate ⇌ D-Erythrose4-phosphate + 6-O-phosphonato-beta-D-fructofuranose  (stroma)
   Genes: Sobic.007G043400 or Sobic.003G410500

7. beta-D-Glucose-6-phosphate:NADP+ 1-oxoreductase (rxn01975_d0), EC 1.1.1.49
   NADP + beta-D-Glucose 6-phosphate ⇌ NADPH + H+ + 6-phospho-D-glucono-1-5-lactone  (stroma)
   Genes: Sobic.001G339100 or Sobic.006G030800

8. 6-Phospho-D-glucono-1,5-lactone lactonohydrolase (rxn01476_d0), EC 3.1.1.31
   H2O + 6-phospho-D-glucono-1-5-lactone ⇌ H+ + 6-Phospho-D-gluconate  (stroma)
   Genes: Sobic.002G272500 or Sobic.007G179900

9. 6-Phospho-D-gluconate:NADP+ 2-oxidoreductase (decarboxylating) (rxn01115_d0), EC 1.1.1.351, 1.1.1.44
   NADP + 6-Phospho-D-gluconate → NADPH + CO2 + D-Ribulose5-phosphate  (stroma)
   Genes: Sobic.005G115600